One subsystem of Lactobacillus brevis ATCC 367 (princebaban11-AxcGod/Cognibiota_Insilico), a genome-scale metabolic model of Levilactobacillus brevis ATCC 367: 3 reactions and 3 genes.
The model file names no subsystems; reactions are grouped by the subsystem or pathway that their identifiers have in BiGG, VMH, KEGG or MetaCyc, so a group may be only a fragment of its pathway.

reaction | equation | compartment | EC | gene rule | PMID
Adenylate kinase (Inorganic triphosphate) | AMP + Triphosphate(5-) ⇌ ADP + Diphosphate | cytosol | 2.7.4.3 | 387344.13.peg.1572 | -
CTP Synthase (NH3) | ATP-energy + Ammonium + UTP → ADP + CTP + 2 H+ + phosphate | cytosol | 6.3.4.2 | 387344.13.peg.478 | -
Phosphoribosylaminoimidazole carboxylase | 5-amino-1-(5-phospho-D-ribosyl)imidazole + ATP-energy + Bicarbonate → 5-amino-1-(5-phospho-D-ribosyl)imidazole-4-carboxylate + ADP + H+ + phosphate | cytosol | - | 387344.15.peg. | -

Subsystem: Nucleotide Metabolism